faecalibacterium_taiwanense (brovolia/bacmodel): tetrahydrofolate biosynthesis
Organism: Faecalibacterium taiwanense
10 reactions and 6 genes.

1. 10-Formyltetrahydrofolate:L-glutamate ligase (ADP-forming) (rxn01210_c0), EC 6.3.2.12
   ATP + L-Glutamate + 10-Formyltetrahydrofolate -> Phosphate + H+ + ADP + 10-Formyl-THF-L-glutamate  (cytosol)
   Genes: scaffold8_size144476_20
   MetaNetX MNXR107108

2. 2-amino-4-hydroxy-6-hydroxymethyl-7,8-dihydropteridine:4-aminobenzoate 2-amino-4-hydroxydihydropteridine-6-methenyltransferase (rxn02200_c0), EC 2.5.1.15
   ABEE + 6-hydroxymethyl dihydropterin -> H2O + Dihydropteroate  (cytosol)
   MetaNetX MNXR107926

3. 7,8-dihydropteroate:L-glutamate ligase (ADP-forming) (rxn01603_c0), EC 6.3.2.12
   ATP + L-Glutamate + Dihydropteroate -> Phosphate + H+ + ADP + Dihydrofolate  (cytosol)
   Genes: scaffold8_size144476_20
   MetaNetX MNXR97403

4. 5,6,7,8-Tetrahydrofolate:NAD+ oxidoreductase (rxn00684_c0), EC 1.5.1.3
   NAD + Tetrahydrofolate <-> H+ + NADH + Dihydrofolate  (cytosol)
   Genes: scaffold10_size101087_9 or scaffold2_size492260_146 or scaffold2_size492260_82 or scaffold4_size319973_158 or scaffold4_size319973_259
   KEGG R00936; MetaNetX MNXR97402

5. 5,6,7,8-Tetrahydrofolate:NADP+ oxidoreductase (rxn00686_c0), EC 1.5.1.3
   NADP + Tetrahydrofolate <-> H+ + NADPH + Dihydrofolate  (cytosol)
   Genes: scaffold10_size101087_9 or scaffold2_size492260_146 or scaffold2_size492260_82 or scaffold4_size319973_158 or scaffold4_size319973_259
   KEGG R00939; MetaNetX MNXR97401

6. Dihydrofolate:NAD+ oxidoreductase (rxn01601_c0), EC 1.5.1.3
   NAD + Dihydrofolate <-> H+ + NADH + Folate  (cytosol)
   Genes: scaffold10_size101087_9 or scaffold2_size492260_146 or scaffold2_size492260_82 or scaffold4_size319973_158 or scaffold4_size319973_259
   KEGG R02235; MetaNetX MNXR97399

7. Dihydrofolate:NADP+ oxidoreductase (rxn01602_c0), EC 1.5.1.3
   H+ + NADPH + Folate -> NADP + Dihydrofolate  (cytosol)
   Genes: scaffold10_size101087_9 or scaffold2_size492260_146 or scaffold2_size492260_82 or scaffold4_size319973_158 or scaffold4_size319973_259
   KEGG R02236; MetaNetX MNXR97400

8. 5,6,7,8-tetrahydrofolate:NADP+ oxidoreductase (rxn12649_c0), EC 1.5.1.3
   2 H+ + 2 NADPH + Folate -> 2 NADP + Tetrahydrofolate  (cytosol)
   Genes: scaffold10_size101087_9 or scaffold2_size492260_146 or scaffold2_size492260_82 or scaffold4_size319973_158 or scaffold4_size319973_259
   KEGG R00940; MetaNetX MNXR104810

9. 5,6,7,8-Tetrahydrofolate:NAD+ oxidoreductase (rxn14120_c0), EC 1.5.1.3
   2 H+ + 2 NADH + Folate -> 2 NAD + Tetrahydrofolate  (cytosol)
   Genes: scaffold10_size101087_9 or scaffold2_size492260_146 or scaffold2_size492260_82 or scaffold4_size319973_158 or scaffold4_size319973_259
   KEGG R00937; MetaNetX MNXR104809

10. 2-amino-4-hydroxy-6-hydroxymethyl-7,8-dihydropteridine-diphosphate:4-aminobenzoate 2-amino-4-hydroxydihydropteridine-6-methenyltransferase (rxn02201_c0), EC 2.5.1.15
   ABEE + 2-Amino-4-hydroxy-6-hydroxymethyl-7-8-dihydropteridinediphosphate -> PPi + H+ + Dihydropteroate  (cytosol)
   MetaNetX MNXR97439